One subsystem of Gut microbiome atlas model msp_0522, a genome-scale metabolic model of Anaerotruncus colihominis (metagenomic species pangenome msp_0522): 4 reactions.
The model file names no subsystems; reactions are grouped by the subsystem or pathway that their identifiers have in BiGG, VMH, KEGG or MetaCyc, so a group may be only a fragment of its pathway.

1. 8-[(1R,2R)-3-oxo-2-{(Z)-pent-2-enyl}cyclopentyl]octanoate:NADP+, EC 1.3.1.42
   NADPH + H+ + 12-OPDA → NADP + OPC-8:0  (cytosol)

2. rxn07679, EC 4.2.1.17, 4.2.1.74
   H2O + trans-2-Enoyl-OPC8-CoA → 3-Hydroxy-OPC8-CoA  (cytosol)

3. rxn07683, EC 4.2.1.17, 4.2.1.74
   H2O + trans-2-Enoyl-OPC6-CoA → 3-Hydroxy-OPC6-CoA  (cytosol)

4. rxn07687, EC 4.2.1.17, 4.2.1.74
   H2O + trans-2-Enoyl-OPC4-CoA → 3-Hydroxy-OPC4-CoA  (cytosol)

Subsystem: alpha-Linolenic acid metabolism